Plant polysaccharide degradation in Coprococcus comes ATCC 27758
Subsystem of MegaModel for ASV00071;seqs=462564;samples=479 from 1 members (ModelSEED/MicrobiomeNotebooks), a genome-scale metabolic model of Coprococcus comes ATCC 27758. It holds 4 reactions and 3 genes.
The model file names no subsystems; reactions are grouped by the subsystem or pathway that their identifiers have in BiGG, VMH, KEGG or MetaCyc, so a group may be only a fragment of its pathway.

- 2 H2O + Kestose (2 fru, 1 glc inulin-type fructo-oligosaccharide) -> 2 D-Fructose + D-glucose in the extracellular space. Beta-2-1 fructan degradation, extracellular (EC 3.2.1.65), no gene assigned.
- 4 H2O + Kestopentaose (4 fru, 1 glc inulin-type fructo-oligosaccharide) -> 4 D-Fructose + D-glucose in the extracellular space. Beta-2-1 fructan degradation, extracellular (EC 3.2.1.65), no gene assigned.
- 3 H2O + Kestotetraose (3 fru, 1 glc inulin-type fructo-oligosaccharide) -> 3 D-Fructose + D-glucose in the extracellular space. Beta-2-1 fructan degradation, extracellular (EC 3.2.1.65), no gene assigned.
- Stachyose + H2O <-> D-Galactose + Raffinose in the cytosol. a-galactosidase (stachyose) (EC 3.2.1.22), encoded by 470146.3.peg.1126 or 470146.3.peg.1280 or 470146.3.peg.2555.